One subsystem of Bacillus subtilis subsp. subtilis str. 168 SEED model (ModelSEED/ProjectNotebooks), a genome-scale metabolic model of Bacillus subtilis subsp. subtilis str. 168: 4 reactions and 8 genes.
The model file names no subsystems; reactions are grouped by the subsystem or pathway that their identifiers have in BiGG, VMH, KEGG or MetaCyc, so a group may be only a fragment of its pathway.

- H2O + NAD + Hexadecanal → NADH + 2 H+ + Palmitate in the cytosol. Palmitaldehyde:NAD+ oxidoreductase (EC 1.2.1.48), encoded by (peg.3991) or (peg.1936) or (peg.3888).
- 2 Acetyl-CoA ⇌ CoA + Acetoacetyl-CoA in the cytosol. Acetyl-CoA:acetyl-CoA C-acetyltransferase (EC 2.3.1.9), encoded by peg.2421.
- NAD + (S)-3-Hydroxybutyryl-CoA ⇌ NADH + H+ + Acetoacetyl-CoA in the cytosol. (S)-3-Hydroxybutanoyl-CoA:NAD+ oxidoreductase (EC 1.1.1.35), encoded by (peg.2420) or (peg.3289).
- (S)-3-Hydroxybutyryl-CoA ⇌ H2O + Crotonyl-CoA in the cytosol. (S)-3-Hydroxybutanoyl-CoA hydro-lyase (EC 4.2.1.17), encoded by (peg.1825) or (peg.2857).

Subsystem: Fatty Acid Degradation